Salivary secretion - Canis lupus dingo (dingo)
KEGG pathway clud04970
Organism: Canis lupus dingo (dingo) (Eukaryotes > Animals > Mammals > Carnivora)
Projected from a reference pathway through KEGG orthologs, so not all of it need apply to this organism.
Class: Organismal Systems > Digestive system

## Interactions and regulation (reference wiring, genes placed by orthology)
- Key: -> activation, -| inhibition, => induced expression, =| repressed expression, --- binding, -+- dissociation, ..> indirect effect, -/- lost interaction, ... state change.
- L-Noradrenaline -> ADRB1/ADRB2/ADRB3; ADRA1A/ADRA1B/ADRA1D
- ADRB1/ADRB2/ADRB3 -> GNAS/112674186 [GNAS]
- GNAS/112674186 [GNAS] -> ADCY1 group (ADCY1, ADCY2, ADCY3, ADCY4, ADCY5, ADCY6, ADCY7, ADCY8, ADCY9, 112670489 [ADCY1])
- ADCY1 group -> 3',5'-Cyclic AMP
- 3',5'-Cyclic AMP -> PRKACB/PRKACA
- PRKACB/PRKACA ..> VAMP2
- ADRA1A/ADRA1B/ADRA1D -> 112644686 [GNAQ]
- 112644686 [GNAQ] -> PLCB3 group (PLCB3, PLCB4, PLCB1, PLCB2)
- PLCB3 group -> Diacylglycerol; D-myo-Inositol 1,4,5-trisphosphate
- Diacylglycerol -> PRKCA/PRKCB/PRKCG
- D-myo-Inositol 1,4,5-trisphosphate -> ITPR1/ITPR2/ITPR3
- Acetylcholine -> CHRM3
- CHRM3 -> 112644686 [GNAQ]
- Calcium cation -> CALM3 group (CALM3, CALML6, CALM1, CALML5, CALM2, CALML4, 112655674 [CALM], 112658063 [CALM], 112659017 [CALM])
- Calcium cation ..> KCNN4; KCNMA1; BEST2; AQP5
- CALM3 group -> NOS1
- NOS1 -> Nitric oxide
- Nitric oxide -> GUCY1A1/GUCY1A2/GUCY1B1
- GUCY1A1/GUCY1A2/GUCY1B1 -> 3',5'-Cyclic GMP
- 3',5'-Cyclic GMP -> PRKG1/PRKG2
- PRKG1/PRKG2 -> CD38/BST1
- CD38/BST1 -> Cyclic ADP-ribose
- Cyclic ADP-ribose -> RYR3
- AQP5 ... AQP5

## Genes
- 112640762: pancreatic alpha-amylase [K01176; EC 3.2.1.1]
- CD38 (112653383): ADP-ribosyl cyclase/cyclic ADP-ribose hydrolase 1 [K01242; EC 3.2.2.6, 2.4.99.20]
- ATP1A4 (112642981): sodium/potassium-transporting ATPase subunit alpha-4 isoform X2 [K01539; EC 7.2.2.13]
- ATP1A3 (112645400): LOW QUALITY PROTEIN: sodium/potassium-transporting ATPase subunit alpha-3 [K01539; EC 7.2.2.13]
- ATP1A1 (112664143): sodium/potassium-transporting ATPase subunit alpha-1 isoform X1 [K01539; EC 7.2.2.13]
- 125752062: sodium/potassium-transporting ATPase subunit alpha-2 [K01539; EC 7.2.2.13]
- ATP1B2 (112647439): sodium/potassium-transporting ATPase subunit beta-2 [K01540]
- ATP1B1 (112648670): sodium/potassium-transporting ATPase subunit beta-1 [K01540]
- ATP1B4 (112649320): protein ATP1B4 isoform X1 [K01540]
- ATP1B3 (112661064): sodium/potassium-transporting ATPase subunit beta-3 isoform X1 [K01540]
- CALM3 (112645263): calmodulin-3 isoform X1 [K02183]
- CALML6 (112646988): calmodulin-like protein 6 isoform X1 [K02183]
- 112655674: calmodulin-1-like [K02183]
- CALM1 (112656898): calmodulin-1 [K02183]
- 112658063: calmodulin-1-like [K02183]
- 112659017: calmodulin-like protein 3 [K02183]
- CALML5 (112659069): calmodulin-like protein 5 [K02183]
- CALM2 (112671784): calmodulin-2 isoform X3 [K02183]
- CALML4 (112675698): calmodulin-like protein 4 isoform X1 [K02183]
- PRKCA (112652873): protein kinase C alpha type isoform X1 [K02677; EC 2.7.11.13]
- CHRM3 (112660873): muscarinic acetylcholine receptor M3 isoform X1 [K04131]
- ADRA1A (112669703): alpha-1A adrenergic receptor isoform X1 [K04135]
- ADRA1B (112651423): adrenergic receptor alpha-1B [K04136]
- ADRA1D (112673646): adrenergic receptor alpha-1D [K04137]
- ADRB1 (112672364): adrenergic receptor beta-1 [K04141]
- ADRB2 (112651372): adrenergic receptor beta-2 [K04142]
- ADRB3 (112648249): adrenergic receptor beta-3 [K04143]
- PRKACB (112640987): cAMP-dependent protein kinase catalytic subunit beta isoform X1 [K04345; EC 2.7.11.11]
- PRKACA (112666620): cAMP-dependent protein kinase catalytic subunit alpha isoform X1 [K04345; EC 2.7.11.11]
- GNAS (112674185): guanine nucleotide-binding protein G(s) subunit alpha isoforms XLas isoform X1 [K04632]
- 112674186: neuroendocrine secretory protein 55 [K04632]
- 112644686: guanine nucleotide-binding protein G(q) subunit alpha isoform X2 [K04634]
- KCNMA1 (112651925): calcium-activated potassium channel subunit alpha-1 isoform X5 [K04936]
- KCNN4 (112645358): intermediate conductance calcium-activated potassium channel protein 4 isoform X1 [K04945]
- ITPR1 (112662581): inositol 1,4,5-trisphosphate receptor type 1 isoform X1 [K04958]
- ITPR2 (112665544): inositol 1,4,5-trisphosphate receptor type 2 isoform X1 [K04959]
- ITPR3 (112641421): inositol 1,4,5-trisphosphate receptor type 3 isoform X3 [K04960]
- RYR3 (112676192): ryanodine receptor 3 isoform X1 [K04963]
- TRPV6 (112650885): transient receptor potential cation channel subfamily V member 6 isoform X3 [K04975]
- SLC9A1 (112660000): sodium/hydrogen exchanger 1 [K05742]
- ATP2B4 (112643261): plasma membrane calcium-transporting ATPase 4 isoform X1 [K05850; EC 7.2.2.10]
- ATP2B1 (112654793): plasma membrane calcium-transporting ATPase 1 isoform X1 [K05850; EC 7.2.2.10]
- ATP2B2 (112661717): plasma membrane calcium-transporting ATPase 2 isoform X1 [K05850; EC 7.2.2.10]
- ATP2B3 (112668396): plasma membrane calcium-transporting ATPase 3 isoform X1 [K05850; EC 7.2.2.10]
- PLCB3 (112659377): 1-phosphatidylinositol 4,5-bisphosphate phosphodiesterase beta-3 isoform X1 [K05858; EC 3.1.4.11]
- PLCB4 (112673608): 1-phosphatidylinositol 4,5-bisphosphate phosphodiesterase beta-4 isoform X2 [K05858; EC 3.1.4.11]
- PLCB1 (112673609): 1-phosphatidylinositol 4,5-bisphosphate phosphodiesterase beta-1 isoform X1 [K05858; EC 3.1.4.11]
- PLCB2 (112676127): 1-phosphatidylinositol 4,5-bisphosphate phosphodiesterase beta-2 isoform X5 [K05858; EC 3.1.4.11]
- PRKG1 (112656199): cGMP-dependent protein kinase 1 isoform X1 [K07376; EC 2.7.11.12]
- ADCY1 (112650921): adenylate cyclase type 1 isoform X1 [K08041; EC 4.6.1.1]
- 112670489: adenylate cyclase type 1 [K08041; EC 4.6.1.1]
- ADCY2 (112662652): adenylate cyclase type 2 [K08042; EC 4.6.1.1]
- ADCY3 (112664701): adenylate cyclase type 3 [K08043; EC 4.6.1.1]
- ADCY4 (112657036): adenylate cyclase type 4 isoform X5 [K08044; EC 4.6.1.1]
- ADCY5 (112677166): adenylate cyclase type 5 isoform X2 [K08045; EC 4.6.1.1]
- ADCY6 (112678267): adenylate cyclase type 6 isoform X2 [K08046; EC 4.6.1.1]
- ADCY7 (112660528): LOW QUALITY PROTEIN: adenylate cyclase type 7 [K08047; EC 4.6.1.1]
- ADCY8 (112662113): adenylate cyclase type 8 isoform X1 [K08048; EC 4.6.1.1]
- ADCY9 (112640443): adenylate cyclase type 9 isoform X1 [K08049; EC 4.6.1.1]
- AQP5 (112678310): aquaporin-5 [K09867]
- SLC12A2 (112650544): solute carrier family 12 (sodium/potassium/chloride transporter), member 2 [K10951]
- GUCY1A1 (112654365): guanylate cyclase soluble subunit alpha-1 [K12318; EC 4.6.1.2]
- GUCY1A2 (112671416): guanylate cyclase soluble subunit alpha-2 isoform X1 [K12318; EC 4.6.1.2]
- GUCY1B1 (112654439): guanylate cyclase soluble subunit beta-1 [K12319; EC 4.6.1.2]
- LPO (112655187): lactoperoxidase isoform X1 [K12550; EC 1.11.1.7]
- NOS1 (112676630): nitric oxide synthase, brain isoform X1 [K13240; EC 1.14.13.39]
- VAMP2 (112647407): vesicle-associated membrane protein 2 [K13504]
- SLC4A2 (112663722): solute carrier family 4 (anion exchanger), member 2 [K13855]
- BEST2 (112666563): bestrophin-2 [K13879]
- 112668861: cystatin-C [K13899]
- MUC5B (112663096): mucin-5 [K13908]
- MUC5AC (112663245): mucin-5 [K13908]
- MUC7 (112652202): mucin-7 [K13909]
- DMBT1 (112672564): deleted in malignant brain tumors 1 protein [K13912]
- LYZ (112677873): lysozyme C [K13915; EC 3.2.1.17]
- 112678181: lysozyme C, milk isozyme [K13915; EC 3.2.1.17]
- CAMP (112665735): cathelicidin antimicrobial peptide [K13916]
- BST1 (125752080): ADP-ribosyl cyclase/cyclic ADP-ribose hydrolase 2 isoform X2 [K18152; EC 3.2.2.6, 2.4.99.20]
- PRKG2 (112646510): cGMP-dependent protein kinase 2 isoform X1 [K19477; EC 2.7.11.12]
- PRKCB (112640230): protein kinase C beta type isoform X1 [K19662; EC 2.7.11.13]
- PRKCG (112645036): protein kinase C gamma type [K19663; EC 2.7.11.13]
